Path2Models BMID000000140947: Polycyclic aromatic hydrocarbon degradation
Organism: Francisella tularensis subsp. mediasiatica (strain FSC147)
3 reactions and 1 gene.
The model assigns no subsystems; reactions are grouped by the KEGG pathway of their KEGG reaction, so a group may be only a fragment of its pathway. Arrows are two-way because the pipeline did not curate directions.

1. R05657, EC 2.1.1.-
   1-phenanthrol + CH3-R <=> L-argininium(1+) + 1-methoxyphenanthrene  (intracellular)
   Genes: FTM_0694
   KEGG R05657

2. R09180, EC 2.1.1.-
   CH3-R + 1-Hydroxy-6-methoxypyrene <=> 1,6-Dimethoxypyrene + L-argininium(1+)  (intracellular)
   Genes: FTM_0694
   KEGG R09180

3. R09177, EC 2.1.1.-
   H(+) + S-adenosyl-L-homocysteine + 1-Methoxypyrene <=> S-adenosyl-L-methionine + 1-Hydroxypyrene  (intracellular)
   Genes: FTM_0694
   KEGG R09177